# Cardiolipin Biosynthesis CL(i-13:0/i-22:0/a-25:0/i-17:0)[rac] (SMP0491275)

Organism: Homo sapiens
Category: Metabolite Pathway / Metabolic

## Description
Cardiolipin (CL) is an important component of the inner mitochondrial membrane where it constitutes about 20% of the total lipid composition. It is essential for the optimal function of numerous enzymes that are involved in mitochondrial energy metabolism (Wikipedia). Cardiolipin biosynthesis occurs mainly in the mitochondria, but there also exists an alternative synthesis route for CDP-diacylglycerol that takes place in the endoplasmic reticulum. This second route may supplement this pathway. All membrane-localized enzymes are coloured dark green in the image. First, dihydroxyacetone phosphate (or glycerone phosphate) from glycolysis is used by the cytosolic enzyme glycerol-3-phosphate dehydrogenase [NAD(+)] to synthesize sn-glycerol 3-phosphate. Second, the mitochondrial outer membrane enzyme glycerol-3-phosphate acyltransferase esterifies an acyl-group to the sn-1 position of sn-glycerol 3-phosphate to form 1-acyl-sn-glycerol 3-phosphate (lysophosphatidic acid or LPA). Third, the enzyme 1-acyl-sn-glycerol-3-phosphate acyltransferase converts LPA into phosphatidic acid (PA or 1,2-diacyl-sn-glycerol 3-phosphate) by esterifying an acyl-group to the sn-2 position of the glycerol backbone. PA is then transferred to the inner mitochondrial membrane to continue cardiolipin synthesis. Fourth, magnesium-dependent phosphatidate cytidylyltransferase catalyzes the conversion of PA into CDP-diacylglycerol. Fifth, CDP-diacylglycerol--glycerol-3-phosphate 3-phosphatidyltransferase synthesizes phosphatidylglycerophosphate (PGP). Sixth, phosphatidylglycerophosphatase and protein-tyrosine phosphatase dephosphorylates PGP to form phosphatidylglycerol (PG). Last, cardiolipin synthase catalyzes the synthesis of cardiolipin by transferring a phosphatidyl group from a second CDP-diacylglycerol to PG. It requires a divalent metal cation cofactor.

## Reactions among these elements
1. Dihydroxyacetone phosphate + NADH => Glycerol 3-phosphate + NAD; catalysed by Glycerol-3-phosphate dehydrogenase [NAD(+)], cytoplasmic (GPD1)
2. Isotridecanoyl-CoA + Glycerol 3-phosphate => Coenzyme A + LysoPA(i-13:0/0:0); catalysed by Glycerol-3-phosphate acyltransferase (GPAM)
3. LysoPA(i-13:0/0:0) + Isodocosanoyl-CoA => PA(i-13:0/i-22:0) + Coenzyme A; catalysed by 1-Acyl-sn-glycerol-3-phosphate acyltransferase epsilon (AGPAT5)
4. Cytidine triphosphate + PA(i-13:0/i-22:0) => Pyrophosphate + CDP-DG(i-13:0/i-22:0); catalysed by Phosphatidate cytidylyltransferase 2 (CDS2)
5. CDP-DG(i-13:0/i-22:0) + Glycerol 3-phosphate => PGP(i-13:0/i-22:0) + Cytidine monophosphate; catalysed by CDP-diacylglycerol--glycerol-3-phosphate 3-phosphatidyltransferase, mitochondrial (PGS1)

## Proteins
Glycerol-3-phosphate dehydrogenase [NAD(+)], cytoplasmic (GPD1, P21695); 1-Acyl-sn-glycerol-3-phosphate acyltransferase epsilon (AGPAT5, Q9NUQ2); Phosphatidate cytidylyltransferase 2 (CDS2, O95674); CDP-diacylglycerol--glycerol-3-phosphate 3-phosphatidyltransferase, mitochondrial (PGS1, Q32NB8); Phosphatidylglycerophosphatase and protein-tyrosine phosphatase 1 (PTPMT1, Q8WUK0); Cardiolipin synthase (CRLS1, Q9UJA2); Glycerol-3-phosphate acyltransferase

## Genes in the diagram
GPAM

## Metabolites
CDP-DG(a-25:0/i-17:0); CDP-DG(i-13:0/i-22:0); Coenzyme A; Cytidine monophosphate; Cytidine triphosphate; Dihydroxyacetone phosphate; Glycerol 3-phosphate; Hydrogen Ion; Isodocosanoyl-CoA; Isotridecanoyl-CoA; LysoPA(i-13:0/0:0); NAD; NADH; PA(i-13:0/i-22:0); PG(16:0/16:0); PGP(i-13:0/i-22:0); Phosphate; Pyrophosphate; Water

## References
PMID 16678169, PMID 21173190, PMID 22409430, PMID 16460752, PMID 18238778, PMID 24549054, PMID 7772607, PMID 14702039, PMID 17974005